A KEGG organism pathway
Organism: Porphyromonas sp. oral taxon 275 (Prokaryotes > Bacteria > Bacteroidota > Porphyromonas)
Projected from a reference pathway through KEGG orthologs, so not all of it need apply to this organism.

Reaction sequence 1
Step 1: Cob(II)yrinate a,c diamide => Adenosyl cobyrinate a,c diamide. 2 ATP + 2 Cob(II)yrinate a,c diamide + [Reduced NADPH---hemoprotein reductase] <=> 2 Triphosphate + 2 Adenosyl cobyrinate a,c diamide + [Oxidized NADPH---hemoprotein reductase] (R12184, EC 2.5.1.17). Catalysed by cob(I)alamin adenosyltransferase: J4862_07205.
Step 2: Adenosyl cobyrinate a,c diamide => Adenosyl cobyrinate hexaamide. Adenosyl cobyrinate a,c diamide + 4 L-Glutamine + 4 ATP + 4 H2O <=> Adenosyl cobyrinate hexaamide + 4 L-Glutamate + 4 Orthophosphate + 4 ADP (R05225, EC 6.3.5.10). Catalysed by adenosylcobyric acid synthase: J4862_04635.
Step 3: Adenosyl cobyrinate hexaamide => Adenosyl cobinamide. ATP + Adenosyl cobyrinate hexaamide + (R)-1-Aminopropan-2-ol <=> ADP + Orthophosphate + Adenosyl cobinamide (R07302, EC 6.3.1.10). Catalysed by adenosylcobinamide-phosphate synthase: cobD (J4862_04070).
Step 4: Adenosyl cobinamide => Adenosyl cobinamide phosphate. Adenosyl cobinamide + ATP <=> Adenosyl cobinamide phosphate + ADP (R05221, EC 2.7.1.156). Catalysed by adenosylcobinamide kinase / adenosylcobinamide-phosphate guanylyltransferase: cobU (J4862_01570). Alternatively: Adenosyl cobinamide + GTP <=> Adenosyl cobinamide phosphate + GDP (R06558, EC 2.7.1.156). Catalysed by adenosylcobinamide kinase / adenosylcobinamide-phosphate guanylyltransferase: cobU.
  Alternative to steps 3-4: Adenosyl cobyrinate hexaamide => Adenosyl cobinamide phosphate. Adenosyl cobyrinate hexaamide + D-1-Aminopropan-2-ol O-phosphate + ATP <=> Adenosyl cobinamide phosphate + ADP + Orthophosphate (R06529, EC 6.3.1.10). Catalysed by adenosylcobinamide-phosphate synthase: cobD.
Step 5: Adenosyl cobinamide phosphate => Adenosine-GDP-cobinamide. Adenosyl cobinamide phosphate + GTP <=> Adenosine-GDP-cobinamide + Diphosphate (R05222, EC 2.7.7.62). Catalysed by adenosylcobinamide kinase / adenosylcobinamide-phosphate guanylyltransferase: cobU.
Step 6: New starting compound: Dimethylbenzimidazole => N1-(5-Phospho-alpha-D-ribosyl)-5,6-dimethylbenzimidazole. Nicotinate D-ribonucleotide + Dimethylbenzimidazole <=> Nicotinate + N1-(5-Phospho-alpha-D-ribosyl)-5,6-dimethylbenzimidazole + H+ (R04148, EC 2.4.2.21). Catalysed by nicotinate-nucleotide--dimethylbenzimidazole phosphoribosyltransferase: cobT (J4862_01575).
Step 7: N1-(5-Phospho-alpha-D-ribosyl)-5,6-dimethylbenzimidazole => alpha-Ribazole. N1-(5-Phospho-alpha-D-ribosyl)-5,6-dimethylbenzimidazole + H2O <=> alpha-Ribazole + Orthophosphate (R04594, EC 3.1.3.73). Catalysed by alpha-ribazole phosphatase: J4862_06850.
Step 8: Adenosine-GDP-cobinamide + alpha-Ribazole => Cobamide coenzyme. Cobamide coenzyme + GMP <=> Adenosine-GDP-cobinamide + alpha-Ribazole (R05223, EC 2.7.8.26). Catalysed by adenosylcobinamide-GDP ribazoletransferase: J4862_06855.

Reaction sequence 2
Step 1: GTP => 2,5-Diamino-6-(5-phospho-D-ribosylamino)pyrimidin-4(3H)-one. GTP + 4 H2O <=> Formate + 2,5-Diamino-6-(5-phospho-D-ribosylamino)pyrimidin-4(3H)-one + 2 Orthophosphate (R00425, EC 3.5.4.25). Catalysed by 3,4-dihydroxy 2-butanone 4-phosphate synthase / GTP cyclohydrolase II: J4862_00770.
Step 2: 2,5-Diamino-6-(5-phospho-D-ribosylamino)pyrimidin-4(3H)-one => 5-Amino-6-(5'-phosphoribosylamino)uracil. 2,5-Diamino-6-(5-phospho-D-ribosylamino)pyrimidin-4(3H)-one + H2O <=> 5-Amino-6-(5'-phosphoribosylamino)uracil + Ammonia (R03459, EC 3.5.4.26). Catalysed by diaminohydroxyphosphoribosylaminopyrimidine deaminase / 5-amino-6-(5-phosphoribosylamino)uracil reductase: ribD (J4862_06415).
Step 3: 5-Amino-6-(5'-phosphoribosylamino)uracil => 5-Amino-6-(5'-phospho-D-ribitylamino)uracil. 5-Amino-6-(5'-phospho-D-ribitylamino)uracil + NADP+ <=> 5-Amino-6-(5'-phosphoribosylamino)uracil + NADPH + H+ (R03458, EC 1.1.1.193). Catalysed by diaminohydroxyphosphoribosylaminopyrimidine deaminase / 5-amino-6-(5-phosphoribosylamino)uracil reductase: ribD.
Step 4: 5-Amino-6-(5'-phospho-D-ribitylamino)uracil => 5-Amino-6-(1-D-ribitylamino)uracil. 5-Amino-6-(5'-phospho-D-ribitylamino)uracil + H2O <=> 5-Amino-6-(1-D-ribitylamino)uracil + Orthophosphate (R07280, EC 3.1.3.104). Catalysed by 5-amino-6-(5-phospho-D-ribitylamino)uracil phosphatase: J4862_02610.
Step 5: New starting compound: D-Ribulose 5-phosphate => L-3,4-Dihydroxybutan-2-one 4-phosphate. D-Ribulose 5-phosphate <=> L-3,4-Dihydroxybutan-2-one 4-phosphate + Formate (R07281, EC 4.1.99.12). Catalysed by 3,4-dihydroxy 2-butanone 4-phosphate synthase / GTP cyclohydrolase II: J4862_00770.
Step 6: 5-Amino-6-(1-D-ribitylamino)uracil + L-3,4-Dihydroxybutan-2-one 4-phosphate => 6,7-Dimethyl-8-(D-ribityl)lumazine. 5-Amino-6-(1-D-ribitylamino)uracil + L-3,4-Dihydroxybutan-2-one 4-phosphate <=> 6,7-Dimethyl-8-(D-ribityl)lumazine + 2 H2O + Orthophosphate (R04457, EC 2.5.1.78). Catalysed by 6,7-dimethyl-8-ribityllumazine synthase: J4862_00025.
Step 7: 6,7-Dimethyl-8-(D-ribityl)lumazine => Riboflavin. 2 6,7-Dimethyl-8-(D-ribityl)lumazine <=> Riboflavin + 5-Amino-6-(1-D-ribitylamino)uracil (R00066, EC 2.5.1.9). Catalysed by riboflavin synthase: J4862_04785.
Step 8: Riboflavin => FMN. ATP + Riboflavin <=> ADP + FMN (R00549, EC 2.7.1.26). Catalysed by riboflavin kinase / FMN adenylyltransferase: ribF (J4862_07975).
Step 9: FMN => FAD. ATP + FMN <=> Diphosphate + FAD (R00161, EC 2.7.7.2). Catalysed by riboflavin kinase / FMN adenylyltransferase: ribF.

Reaction sequence 3
Step 1: L-Glutamine => Carbamoyl phosphate. 2 ATP + L-Glutamine + HCO3- + H2O <=> 2 ADP + Orthophosphate + L-Glutamate + Carbamoyl phosphate (R00575, EC 6.3.5.5). Catalysed by carbamoyl-phosphate synthase large subunit: carB (J4862_03465); carbamoyl-phosphate synthase small subunit: carA (J4862_03470).
Step 2: Carbamoyl phosphate => N-Carbamoyl-L-aspartate. Carbamoyl phosphate + L-Aspartate <=> Orthophosphate + N-Carbamoyl-L-aspartate (R01397, EC 2.1.3.2). Catalysed by aspartate carbamoyltransferase catalytic subunit: pyrB (J4862_06330); aspartate carbamoyltransferase regulatory subunit: J4862_06335.
Step 3: N-Carbamoyl-L-aspartate => (S)-Dihydroorotate. (S)-Dihydroorotate + H2O <=> N-Carbamoyl-L-aspartate (R01993, EC 3.5.2.3). Catalysed by dihydroorotase: J4862_03870.
Step 4: (S)-Dihydroorotate => Orotate. (S)-Dihydroorotate + Fumarate <=> Orotate + Succinate (R01867, EC 1.3.98.1). Catalysed by dihydroorotate dehydrogenase (fumarate): J4862_08105. Alternatively: (S)-Dihydroorotate + NAD+ <=> Orotate + H+ + NADH (R01869, EC 1.3.1.14). Catalysed by dihydroorotate dehydrogenase electron transfer subunit: J4862_03730; dihydroorotate dehydrogenase (NAD+) catalytic subunit: J4862_03725.
Step 5: Orotate + 5-Phospho-alpha-D-ribose 1-diphosphate => Orotidine 5'-phosphate. Orotidine 5'-phosphate + Diphosphate <=> Orotate + 5-Phospho-alpha-D-ribose 1-diphosphate (R01870, EC 2.4.2.10). Catalysed by orotate phosphoribosyltransferase: J4862_03505.
Step 6: Orotidine 5'-phosphate => UMP. Orotidine 5'-phosphate <=> UMP + CO2 (R00965, EC 4.1.1.23). Catalysed by orotidine-5'-phosphate decarboxylase: pyrF (J4862_01395).

Reaction sequence 4
Step 1: Tetrahydrofolate => 5,10-Methylenetetrahydrofolate. 5,10-Methylenetetrahydrofolate + Glycine + H2O <=> Tetrahydrofolate + L-Serine (R00945, EC 2.1.2.1). Catalysed by glycine hydroxymethyltransferase: J4862_03445.
Step 2: 5,10-Methylenetetrahydrofolate <=> 5,10-Methenyltetrahydrofolate. 5,10-Methylenetetrahydrofolate + NADP+ <=> 5,10-Methenyltetrahydrofolate + NADPH (R01220, EC 1.5.1.5). Catalysed by methylenetetrahydrofolate dehydrogenase (NADP+) / methenyltetrahydrofolate cyclohydrolase: folD (J4862_03560).
Step 3: 5,10-Methenyltetrahydrofolate <=> 10-Formyltetrahydrofolate. 5,10-Methenyltetrahydrofolate + H2O <=> 10-Formyltetrahydrofolate + H+ (R01655, EC 3.5.4.9). Catalysed by methylenetetrahydrofolate dehydrogenase (NADP+) / methenyltetrahydrofolate cyclohydrolase: folD.
Step 4: 10-Formyltetrahydrofolate => Tetrahydrofolate. Tetrahydrofolate + Formate + ATP <=> ADP + Orthophosphate + 10-Formyltetrahydrofolate (R00943, EC 6.3.4.3). Catalysed by formate--tetrahydrofolate ligase: J4862_00890.

Reaction sequence 5 (genes listed for only part of it)
Step 1: Malonyl-[acyl-carrier protein] => Malonyl-[acp] methyl ester. Reaction R09543. No gene is listed for this step.
Step 2: Malonyl-[acp] methyl ester => 3-Ketoglutaryl-[acp] methyl ester. Malonyl-[acp] methyl ester + Malonyl-[acyl-carrier protein] <=> 3-Ketoglutaryl-[acp] methyl ester + CO2 + Acyl-carrier protein (R10115, EC 2.3.1.179). Catalysed by 3-oxoacyl-[acyl-carrier-protein] synthase II: fabF (J4862_08760).
Step 3: 3-Ketoglutaryl-[acp] methyl ester => 3-Hydroxyglutaryl-[acp] methyl ester. 3-Ketoglutaryl-[acp] methyl ester + NADPH + H+ <=> 3-Hydroxyglutaryl-[acp] methyl ester + NADP+ (R10116, EC 1.1.1.100). Catalysed by 3-oxoacyl-[acyl-carrier protein] reductase: fabG (J4862_04510).
Step 4: 3-Hydroxyglutaryl-[acp] methyl ester => Enoylglutaryl-[acp] methyl ester. Reaction R10117. No gene is listed for this step.
Step 5: Enoylglutaryl-[acp] methyl ester => Glutaryl-[acp] methyl ester. Enoylglutaryl-[acp] methyl ester + NADPH + H+ <=> Glutaryl-[acp] methyl ester + NADP+ (R10118, EC 1.3.1.10). Catalysed by enoyl-[acyl-carrier protein] reductase I: J4862_03060.
Step 6: Glutaryl-[acp] methyl ester => 3-Ketopimeloyl-[acp] methyl ester. Glutaryl-[acp] methyl ester + Malonyl-[acyl-carrier protein] <=> 3-Ketopimeloyl-[acp] methyl ester + CO2 + Acyl-carrier protein (R10119, EC 2.3.1.179). Catalysed by 3-oxoacyl-[acyl-carrier-protein] synthase II: fabF.
Step 7: 3-Ketopimeloyl-[acp] methyl ester => 3-Hydroxypimeloyl-[acp] methyl ester. 3-Ketopimeloyl-[acp] methyl ester + NADPH + H+ <=> 3-Hydroxypimeloyl-[acp] methyl ester + NADP+ (R10120, EC 1.1.1.100). Catalysed by 3-oxoacyl-[acyl-carrier protein] reductase: fabG.
Step 8: 3-Hydroxypimeloyl-[acp] methyl ester => Enoylpimeloyl-[acp] methyl ester. Reaction R10121. No gene is listed for this step.
Step 9: Enoylpimeloyl-[acp] methyl ester => Pimeloyl-[acyl-carrier protein] methyl ester. Enoylpimeloyl-[acp] methyl ester + NADPH + H+ <=> Pimeloyl-[acyl-carrier protein] methyl ester + NADP+ (R10122, EC 1.3.1.10). Catalysed by enoyl-[acyl-carrier protein] reductase I: J4862_03060.
Step 10: Pimeloyl-[acyl-carrier protein] methyl ester => Pimeloyl-[acyl-carrier protein]. Pimeloyl-[acyl-carrier protein] methyl ester + H2O <=> Pimeloyl-[acyl-carrier protein] + Methanol (R09725, EC 3.1.1.85). Catalysed by pimeloyl-[acyl-carrier protein] methyl ester esterase: J4862_06735.

Reaction sequence 6 (genes listed for only part of it)
Step 1: GTP => 2,5-Diamino-6-(5-phospho-D-ribosylamino)pyrimidin-4(3H)-one. Reaction R00425 (J4862_00770), as in step 1 of reaction sequence 2.
Step 2: 2,5-Diamino-6-(5-phospho-D-ribosylamino)pyrimidin-4(3H)-one => Dihydroneopterin phosphate. Reaction R11072. No gene is listed for this step.
Step 3: Dihydroneopterin phosphate => 7,8-Dihydroneopterin. Reaction R04621. No gene is listed for this step.
Step 4: 7,8-Dihydroneopterin => 6-(Hydroxymethyl)-7,8-dihydropterin. 7,8-Dihydroneopterin <=> Glycolaldehyde + 6-(Hydroxymethyl)-7,8-dihydropterin (R03504, EC 4.1.2.25). Catalysed by 7,8-dihydroneopterin aldolase/epimerase/oxygenase: folB (J4862_04620).
Step 5: 6-(Hydroxymethyl)-7,8-dihydropterin => 6-Hydroxymethyl-7,8-dihydropterin diphosphate. ATP + 6-(Hydroxymethyl)-7,8-dihydropterin <=> AMP + 6-Hydroxymethyl-7,8-dihydropterin diphosphate (R03503, EC 2.7.6.3). Catalysed by 2-amino-4-hydroxy-6-hydroxymethyldihydropteridine diphosphokinase: folK (J4862_02975).
Step 6: From the product of step 4: 6-(Hydroxymethyl)-7,8-dihydropterin => Dihydropteroate. 6-(Hydroxymethyl)-7,8-dihydropterin + 4-Aminobenzoate <=> Dihydropteroate + H2O (R03066, EC 2.5.1.15). Catalysed by dihydropteroate synthase: folP (J4862_04145).
Step 7: From the product of step 5: 6-Hydroxymethyl-7,8-dihydropterin diphosphate => Dihydropteroate. 6-Hydroxymethyl-7,8-dihydropterin diphosphate + 4-Aminobenzoate <=> Diphosphate + Dihydropteroate (R03067, EC 2.5.1.15). Catalysed by dihydropteroate synthase: folP.
Step 8: Dihydropteroate => Dihydrofolate. ATP + Dihydropteroate + L-Glutamate <=> ADP + Orthophosphate + Dihydrofolate (R02237, EC 6.3.2.12, 6.3.2.17). Catalysed by dihydrofolate synthase / folylpolyglutamate synthase: J4862_03320.
Step 9: Dihydrofolate <=> Tetrahydrofolate. Tetrahydrofolate + NAD+ <=> Dihydrofolate + NADH + H+ (R00936, EC 1.5.1.3). Catalysed by dihydrofolate reductase: J4862_05690. Alternatively: Tetrahydrofolate + NADP+ <=> Dihydrofolate + NADPH + H+ (R00939, EC 1.5.1.3). Catalysed by dihydrofolate reductase: J4862_05690.

Reaction sequence 7 (genes listed for only part of it)
Step 1: L-Glutamate => L-Glutamyl-tRNA(Glu). tRNA(Glu) + L-Glutamate + ATP <=> L-Glutamyl-tRNA(Glu) + Diphosphate + AMP (R05578, EC 6.1.1.17). Catalysed by glutamyl-tRNA synthetase: J4862_04040.
Step 2: L-Glutamyl-tRNA(Glu) => (S)-4-Amino-5-oxopentanoate. Reaction R04109. No gene is listed for this step.
Step 3: (S)-4-Amino-5-oxopentanoate => 5-Aminolevulinate. 5-Aminolevulinate <=> (S)-4-Amino-5-oxopentanoate (R02272, EC 5.4.3.8). Catalysed by glutamate-1-semialdehyde 2,1-aminomutase: hemL (J4862_00960).
Step 4: 5-Aminolevulinate => Porphobilinogen. 2 5-Aminolevulinate <=> Porphobilinogen + 2 H2O (R00036, EC 4.2.1.24). Catalysed by porphobilinogen synthase: hemB (J4862_07265).
Step 5: Porphobilinogen => Hydroxymethylbilane. 4 Porphobilinogen + H2O <=> Hydroxymethylbilane + 4 Ammonia (R00084, EC 2.5.1.61). Catalysed by hydroxymethylbilane synthase: hemC (J4862_04675).
Step 6: Hydroxymethylbilane => Uroporphyrinogen III. Hydroxymethylbilane <=> Uroporphyrinogen III + H2O (R03165, EC 4.2.1.75). Catalysed by uroporphyrinogen-III synthase: J4862_06905; uroporphyrinogen III methyltransferase / synthase: cobA (J4862_04670).
Step 7: Uroporphyrinogen III => Coproporphyrinogen III. Reaction R03197. No gene is listed for this step.
Step 8: Coproporphyrinogen III => Protoporphyrinogen IX. Reaction R03220 or R06895. No gene is listed for this step.
Step 9: Protoporphyrinogen IX => Protoporphyrin. Protoporphyrinogen IX + 3 Oxygen <=> Protoporphyrin + 3 Hydrogen peroxide (R03222, EC 1.3.3.4). Catalysed by protoporphyrinogen/coproporphyrinogen III oxidase: hemG (J4862_03990).
Step 10: Protoporphyrin => Heme. Reaction R00310. No gene is listed for this step.

Reaction sequence 8 (genes listed for only part of it)
Step 1: L-Valine <=> 3-Methyl-2-oxobutanoic acid. L-Valine + 2-Oxoglutarate <=> 3-Methyl-2-oxobutanoic acid + L-Glutamate (R01214, EC 2.6.1.42). Catalysed by branched-chain amino acid aminotransferase: J4862_03605.
Step 2: 3-Methyl-2-oxobutanoic acid => 2-Dehydropantoate. 5,10-Methylenetetrahydrofolate + 3-Methyl-2-oxobutanoic acid + H2O <=> Tetrahydrofolate + 2-Dehydropantoate (R01226, EC 2.1.2.11). Catalysed by 3-methyl-2-oxobutanoate hydroxymethyltransferase: panB (J4862_01720).
Step 3: 2-Dehydropantoate => (R)-Pantoate. Reaction R02472. No gene is listed for this step.
Step 4: New starting compound: L-Aspartate => beta-Alanine. L-Aspartate <=> beta-Alanine + CO2 (R00489, EC 4.1.1.11). Catalysed by aspartate 1-decarboxylase: J4862_04550.
Step 5: (R)-Pantoate + beta-Alanine => Pantothenate. ATP + (R)-Pantoate + beta-Alanine <=> AMP + Diphosphate + Pantothenate (R02473, EC 6.3.2.1). Catalysed by pantoate--beta-alanine ligase: J4862_08785.

Reaction sequence 9 (genes listed for only part of it)
Step 1: D-Erythrose 4-phosphate <=> 4-Phospho-D-erythronate. Reaction R01825. No gene is listed for this step.
Step 2: 4-Phospho-D-erythronate <=> 2-Oxo-3-hydroxy-4-phosphobutanoate. 4-Phospho-D-erythronate + NAD+ <=> 2-Oxo-3-hydroxy-4-phosphobutanoate + NADH + H+ (R04210, EC 1.1.1.290). Catalysed by erythronate-4-phosphate dehydrogenase: J4862_00210.
Step 3: 2-Oxo-3-hydroxy-4-phosphobutanoate <=> O-Phospho-4-hydroxy-L-threonine. O-Phospho-4-hydroxy-L-threonine + 2-Oxoglutarate <=> 2-Oxo-3-hydroxy-4-phosphobutanoate + L-Glutamate (R05085, EC 2.6.1.52). Catalysed by phosphoserine aminotransferase: serC (J4862_08310).
Step 4: O-Phospho-4-hydroxy-L-threonine => 2-Amino-3-oxo-4-phosphonooxybutyrate. Reaction R05681. No gene is listed for this step.
Step 5: 2-Amino-3-oxo-4-phosphonooxybutyrate => 3-Amino-2-oxopropyl phosphate. Reaction R07406. No gene is listed for this step.
Step 6: 3-Amino-2-oxopropyl phosphate => Pyridoxine phosphate. 3-Amino-2-oxopropyl phosphate + 1-Deoxy-D-xylulose 5-phosphate <=> Pyridoxine phosphate + Orthophosphate + 2 H2O (R05838, EC 2.6.99.2). Catalysed by pyridoxine 5-phosphate synthase: J4862_08205.
Step 7: Pyridoxine phosphate => Pyridoxal phosphate. Pyridoxine phosphate + Oxygen <=> Hydrogen peroxide + Pyridoxal phosphate (R00278, EC 1.4.3.5). Catalysed by pyridoxamine 5'-phosphate oxidase: pdxH (J4862_01240).

Reaction sequence 10 (genes listed for only part of it)
Step 1: IMP => N6-(1,2-Dicarboxyethyl)-AMP. GTP + IMP + L-Aspartate <=> GDP + Orthophosphate + N6-(1,2-Dicarboxyethyl)-AMP (R01135, EC 6.3.4.4). Catalysed by adenylosuccinate synthase: J4862_03325.
Step 2: N6-(1,2-Dicarboxyethyl)-AMP => AMP. N6-(1,2-Dicarboxyethyl)-AMP <=> Fumarate + AMP (R01083, EC 4.3.2.2). Catalysed by adenylosuccinate lyase: purB (J4862_01515).
Step 3: AMP => ADP. ATP + AMP <=> 2 ADP (R00127, EC 2.7.4.3). Catalysed by adenylate kinase: J4862_07315.
Step 4: ADP => ATP. Reaction R00331. No gene is listed for this step.

Reaction sequence 11 (genes listed for only part of it)
Step 1: UMP <=> UDP. ATP + UMP <=> ADP + UDP (R00158, EC 2.7.4.22). Catalysed by uridylate kinase: J4862_02560.
Step 2: UDP <=> UTP. Reaction R00156. No gene is listed for this step.
Step 3: UTP => CTP. ATP + UTP + Ammonia <=> ADP + Orthophosphate + CTP (R00571, EC 6.3.4.2). Catalysed by CTP synthase: J4862_01265. Alternatively: ATP + UTP + L-Glutamine + H2O <=> ADP + Orthophosphate + CTP + L-Glutamate (R00573, EC 6.3.4.2). Catalysed by CTP synthase: J4862_01265.
Step 4: CTP <=> CDP. Reaction R00570. No gene is listed for this step.

Reaction sequence 12 (genes listed for only part of it)
Step 1: Octanoyl-[acp] => [Lipoyl-carrier protein E2]-N6-octanoyl-L-lysine. Reaction R12427. No gene is listed for this step.
Step 2: [Lipoyl-carrier protein E2]-N6-octanoyl-L-lysine => Enzyme N6-(dihydrolipoyl)lysine. [Lipoyl-carrier protein E2]-N6-octanoyl-L-lysine + [Fe-S] cluster scaffold protein carrying a [4Fe-4S]2+ cluster + 2 S-Adenosyl-L-methionine + 2 Reduced [2Fe-2S] ferredoxin + 8 H+ <=> Enzyme N6-(dihydrolipoyl)lysine + [Fe-S] cluster scaffold protein + 2 Hydrogen sulfide + 4 Fe2+ + 2 L-Methionine + 2 5'-Deoxyadenosine + 2 Oxidized [2Fe-2S] ferredoxin (R12423, EC 2.8.1.8). Catalysed by lipoyl synthase: lipA (J4862_04770).
Step 3: From the substrate of step 1: Octanoyl-[acp] => [Glycine cleavage system H]-N6-octanoyl-L-lysine. Reaction R12428. No gene is listed for this step.
Step 4: [Glycine cleavage system H]-N6-octanoyl-L-lysine => Dihydrolipoylprotein. [Glycine cleavage system H]-N6-octanoyl-L-lysine + [Fe-S] cluster scaffold protein carrying a [4Fe-4S]2+ cluster + 2 S-Adenosyl-L-methionine + 2 Reduced [2Fe-2S] ferredoxin + 8 H+ <=> Dihydrolipoylprotein + [Fe-S] cluster scaffold protein + 2 Hydrogen sulfide + 4 Fe2+ + 2 L-Methionine + 2 5'-Deoxyadenosine + 2 Oxidized [2Fe-2S] ferredoxin (R12424, EC 2.8.1.8). Catalysed by lipoyl synthase: lipA.

Further reactions
  Uroporphyrinogen III => Precorrin 2. 2 S-Adenosyl-L-methionine + Uroporphyrinogen III <=> 2 S-Adenosyl-L-homocysteine + Precorrin 2 (R03194, EC 2.1.1.107). Catalysed by uroporphyrinogen III methyltransferase / synthase: cobA.
  Sirohydrochlorin => Cobalt-sirohydrochlorin. Sirohydrochlorin + Cobalt ion <=> Cobalt-sirohydrochlorin + 2 H+ (R05807, EC 4.99.1.3). Catalysed by sirohydrochlorin cobaltochelatase: J4862_04695.
  Cobalt-sirohydrochlorin => Cobalt-factor III. Cobalt-sirohydrochlorin + S-Adenosyl-L-methionine <=> Cobalt-factor III + S-Adenosyl-L-homocysteine (R05808, EC 2.1.1.151). Catalysed by precorrin-2/cobalt-factor-2 C20-methyltransferase: J4862_05150.
  Cobalt-precorrin 5B => Cobalt-precorrin 6. Cobalt-precorrin 5B + S-Adenosyl-L-methionine <=> Cobalt-precorrin 6 + S-Adenosyl-L-homocysteine (R07773, EC 2.1.1.195). Catalysed by cobalt-precorrin-5B (C1)-methyltransferase: cbiD (J4862_04065).
  Cobalt-dihydro-precorrin 6 => Cobalt-precorrin 7. Cobalt-dihydro-precorrin 6 + S-Adenosyl-L-methionine <=> Cobalt-precorrin 7 + S-Adenosyl-L-homocysteine + CO2 (R07774, EC 2.1.1.196). Catalysed by precorrin-6B C5,15-methyltransferase / cobalt-precorrin-6B C5,C15-methyltransferase: cbiE (J4862_03310).
  Cobalt-precorrin 7 => Cobalt-precorrin 8. Cobalt-precorrin 7 + S-Adenosyl-L-methionine <=> Cobalt-precorrin 8 + S-Adenosyl-L-homocysteine (R07775, EC 2.1.1.289). Catalysed by precorrin-6B C5,15-methyltransferase / cobalt-precorrin-6B C5,C15-methyltransferase: cbiE.
  Cobyrinate => Cob(II)yrinate a,c diamide. Cobyrinate + 2 L-Glutamine + 2 ATP + 2 H2O <=> Cob(II)yrinate a,c diamide + 2 L-Glutamate + 2 ADP + 2 Orthophosphate (R05815, EC 6.3.5.11). Catalysed by cobyrinic acid a,c-diamide synthase: J4862_07495.
  Precorrin 2 => Precorrin 3A. S-Adenosyl-L-methionine + Precorrin 2 <=> S-Adenosyl-L-homocysteine + Precorrin 3A + H+ (R03948, EC 2.1.1.130). Catalysed by precorrin-2/cobalt-factor-2 C20-methyltransferase: J4862_05150.
  Precorrin 6Y => Precorrin 8X. 2 S-Adenosyl-L-methionine + Precorrin 6Y <=> 2 S-Adenosyl-L-homocysteine + Precorrin 8X + CO2 (R05149, EC 2.1.1.132). Catalysed by precorrin-6B C5,15-methyltransferase / cobalt-precorrin-6B C5,C15-methyltransferase: cbiE.
  Hydrogenobyrinate => Hydrogenobyrinate a,c diamide. Hydrogenobyrinate + 2 L-Glutamine + 2 ATP + 2 H2O <=> Hydrogenobyrinate a,c diamide + 2 Orthophosphate + 2 L-Glutamate + 2 ADP (R05224, EC 6.3.5.9). Catalysed by cobyrinic acid a,c-diamide synthase: J4862_07495.
  Hydrogenobyrinate a,c diamide => Cob(II)yrinate a,c diamide. Hydrogenobyrinate a,c diamide + Cobalt ion + ATP + H2O <=> Cob(II)yrinate a,c diamide + Orthophosphate + ADP + H+ (R05227, EC 6.6.1.2). Catalysed by cobaltochelatase CobN: J4862_05595.
  L-Tyrosine => Iminoglycine. L-Tyrosine + S-Adenosyl-L-methionine + Reduced acceptor <=> Iminoglycine + 4-Cresol + 5'-Deoxyadenosine + L-Methionine + Acceptor (R10246, EC 4.1.99.19). Catalysed by 2-iminoacetate synthase: thiH (J4862_06820).
  1-Deoxy-D-xylulose 5-phosphate + Iminoglycine + Thiocarboxy-[sulfur-carrier protein] => 2-[(2R,5Z)-2-Carboxy-4-methylthiazol-5(2H)-ylidene]ethyl phosphate. 1-Deoxy-D-xylulose 5-phosphate + Iminoglycine + Thiocarboxy-[sulfur-carrier protein] <=> 2-[(2R,5Z)-2-Carboxy-4-methylthiazol-5(2H)-ylidene]ethyl phosphate + Sulfur-carrier protein + 2 H2O (R10247, EC 2.8.1.10). Catalysed by thiazole synthase: J4862_06815.
  Aminoimidazole ribotide => 4-Amino-2-methyl-5-(phosphooxymethyl)pyrimidine. Aminoimidazole ribotide + S-Adenosyl-L-methionine <=> 4-Amino-2-methyl-5-(phosphooxymethyl)pyrimidine + 5'-Deoxyadenosine + L-Methionine + Formate + CO (R03472, EC 4.1.99.17). Catalysed by phosphomethylpyrimidine synthase: thiC (J4862_06805).
  Thiamin monophosphate => Thiamin diphosphate. ATP + Thiamin monophosphate <=> ADP + Thiamin diphosphate (R00617, EC 2.7.4.16). Catalysed by thiamine-monophosphate kinase: thiL (J4862_06195).
  1,4-Dihydroxy-2-naphthoate + all-trans-Polyprenyl diphosphate => Demethylmenaquinol. all-trans-Polyprenyl diphosphate + 1,4-Dihydroxy-2-naphthoate <=> Demethylmenaquinol + Diphosphate + CO2 (R10757, EC 2.5.1.74). Catalysed by 1,4-dihydroxy-2-naphthoate polyprenyltransferase: menA (J4862_04095).
  Demethylmenaquinol => Menaquinol. Demethylmenaquinol + S-Adenosyl-L-methionine <=> Menaquinol + S-Adenosyl-L-homocysteine (R09736, EC 2.1.1.163). Catalysed by demethylmenaquinone methyltransferase / 2-methoxy-6-polyprenyl-1,4-benzoquinol methylase: ubiE (J4862_00220).
  2-Methoxy-6-all-trans-polyprenyl-1,4-benzoquinol => 5-Methoxy-2-methyl-3-(all-trans-polyprenyl)benzene-1,4-diol. S-Adenosyl-L-methionine + 2-Methoxy-6-all-trans-polyprenyl-1,4-benzoquinol <=> S-Adenosyl-L-homocysteine + 5-Methoxy-2-methyl-3-(all-trans-polyprenyl)benzene-1,4-diol (R09737, EC 2.1.1.201). Catalysed by demethylmenaquinone methyltransferase / 2-methoxy-6-polyprenyl-1,4-benzoquinol methylase: ubiE.
  Coproporphyrinogen III => Coproporphyrin III. Coproporphyrinogen III + 3 Oxygen <=> Coproporphyrin III + 3 Hydrogen peroxide (R04178, EC 1.3.3.15). Catalysed by protoporphyrinogen/coproporphyrinogen III oxidase: hemG.
  Deamino-NAD+ => NAD+. ATP + Deamino-NAD+ + L-Glutamine + H2O <=> AMP + Diphosphate + NAD+ + L-Glutamate (R00257, EC 6.3.5.1). Catalysed by NAD+ synthase (glutamine-hydrolysing): J4862_03190.
  D-Fructose 6-phosphate => D-Mannose 6-phosphate. D-Mannose 6-phosphate <=> D-Fructose 6-phosphate (R00772, EC 5.3.1.8). Catalysed by mannose-6-phosphate isomerase: J4862_03335.
  UDP-glucose => UDP-glucuronate. UDP-glucose + H2O + 2 NAD+ <=> UDP-glucuronate + 2 NADH + 2 H+ (R00286, EC 1.1.1.22). Catalysed by UDPglucose 6-dehydrogenase: J4862_02685.
  D-4'-Phosphopantothenate => (R)-4'-Phosphopantothenoyl-L-cysteine. CTP + D-4'-Phosphopantothenate + L-Cysteine <=> CMP + Diphosphate + (R)-4'-Phosphopantothenoyl-L-cysteine (R04231, EC 6.3.2.5). Catalysed by phosphopantothenoylcysteine decarboxylase / phosphopantothenate---cysteine ligase: coaBC (J4862_03980).
  (R)-4'-Phosphopantothenoyl-L-cysteine => Pantetheine 4'-phosphate. (R)-4'-Phosphopantothenoyl-L-cysteine <=> Pantetheine 4'-phosphate + CO2 (R03269, EC 4.1.1.36). Catalysed by phosphopantothenoylcysteine decarboxylase / phosphopantothenate---cysteine ligase: coaBC.
  Pantetheine 4'-phosphate => Dephospho-CoA. ATP + Pantetheine 4'-phosphate <=> Diphosphate + Dephospho-CoA (R03035, EC 2.7.7.3). Catalysed by pantetheine-phosphate adenylyltransferase: coaD (J4862_04210).
  Chorismate => 4-Amino-4-deoxychorismate. Chorismate + L-Glutamine <=> 4-Amino-4-deoxychorismate + L-Glutamate (R01716, EC 2.6.1.85). Catalysed by para-aminobenzoate synthetase component I: J4862_06440.
  GTP => 7,8-Dihydroneopterin 3'-triphosphate. GTP + H2O <=> 7,8-Dihydroneopterin 3'-triphosphate + Formate (R00424, EC 3.5.4.16). Catalysed by GTP cyclohydrolase IA: folE (J4862_03235).
  7,8-Dihydroneopterin 3'-triphosphate => 6-Pyruvoyltetrahydropterin. 7,8-Dihydroneopterin 3'-triphosphate <=> 6-Pyruvoyltetrahydropterin + Triphosphate (R04286, EC 4.2.3.12). Catalysed by 6-pyruvoyltetrahydropterin/6-carboxytetrahydropterin synthase: J4862_04735.
  Dihydrofolate <=> Folate. Dihydrofolate + NAD+ <=> Folate + NADH + H+ (R02235, EC 1.5.1.3). Catalysed by dihydrofolate reductase: J4862_05690.
  Folate => Tetrahydrofolate. Tetrahydrofolate + 2 NAD+ <=> Folate + 2 NADH + 2 H+ (R00937, EC 1.5.1.3). Catalysed by dihydrofolate reductase: J4862_05690.
  Tetrahydrofolate <=> THF-L-glutamate. ATP + Tetrahydrofolate + L-Glutamate <=> ADP + Orthophosphate + THF-L-glutamate (R00942, EC 6.3.2.17). Catalysed by dihydrofolate synthase / folylpolyglutamate synthase: J4862_03320.
  Folate => Tetrahydrofolate. Tetrahydrofolate + 2 NADP+ <=> Folate + 2 NADPH + 2 H+ (R00940, EC 1.5.1.3). Catalysed by dihydrofolate reductase: J4862_05690.
  Dihydrofolate <=> Folate. Dihydrofolate + NADP+ <=> Folate + NADPH + H+ (R02236, EC 1.5.1.3). Catalysed by dihydrofolate reductase: J4862_05690.
  Enzyme N6-(dihydrolipoyl)lysine <=> Enzyme N6-(lipoyl)lysine. Enzyme N6-(dihydrolipoyl)lysine + NAD+ <=> Enzyme N6-(lipoyl)lysine + NADH + H+ (R07618, EC 1.8.1.4). Catalysed by dihydrolipoyl dehydrogenase: lpdA (J4862_03650), lpdA (J4862_04190).
  L-Methionine => S-Adenosyl-L-methionine. Orthophosphate + Diphosphate + S-Adenosyl-L-methionine <=> ATP + L-Methionine + H2O (R00177, EC 2.5.1.6). Catalysed by S-adenosylmethionine synthetase: metK (J4862_02800).
  Nicotinate => Nicotinate D-ribonucleotide. Nicotinate D-ribonucleotide + Diphosphate + ADP + Orthophosphate <=> Nicotinate + 5-Phospho-alpha-D-ribose 1-diphosphate + ATP + H2O + H+ (R01724, EC 6.3.4.21). Catalysed by nicotinate phosphoribosyltransferase: pncB (J4862_04520).
  Cob(I)alamin => Cobamide coenzyme. ATP + Cob(I)alamin <=> Triphosphate + Cobamide coenzyme (R01492, EC 2.5.1.17). Catalysed by cob(I)alamin adenosyltransferase: J4862_07205.
  7,8-Dihydrobiopterin => Tetrahydrobiopterin. Tetrahydrobiopterin + NADP+ <=> 7,8-Dihydrobiopterin + NADPH + H+ (R11765, EC 1.5.1.3). Catalysed by dihydrofolate reductase: J4862_05690.
  THF-polyglutamate <=> THF-polyglutamate. ATP + THF-polyglutamate(n) + L-Glutamate <=> ADP + Orthophosphate + THF-polyglutamate(n+1) (R04241, EC 6.3.2.17). Catalysed by dihydrofolate synthase / folylpolyglutamate synthase: J4862_03320.

This pathway is Biosynthesis of cofactors - Porphyromonas sp. oral taxon 275.
KEGG pathway porp01240
Class: Pathway map

Modules complete in this genome
  Riboflavin biosynthesis, plants and bacteria, GTP => riboflavin/FMN/FAD (M00125)
  De novo pyrimidine biosynthesis, glutamine (+ PRPP) => UMP (M00051)
  C1-unit interconversion, prokaryotes (M00140)
  Cobalamin biosynthesis, cobyrinate a,c-diamide => cobalamin (M00122)
